One subsystem of EMBL GEMs Helicobacter fennelliae MRY12 0050, a genome-scale metabolic model of Helicobacter fennelliae MRY12 0050: 51 reactions and 27 genes.
The model file names no subsystems; reactions are grouped by the subsystem or pathway that their identifiers have in BiGG, VMH, KEGG or MetaCyc, so a group may be only a fragment of its pathway.

- 2 D-Alanine + ATP <=> ADP + D-Alanyl-D-alanine + H+ + Phosphate in the cytosol. D-alanine-D-alanine ligase (reversible) (EC 6.3.2.4), encoded by WP_023948494.1.
- D-Alanyl-D-alanine + ATP + UDP-N-acetylmuramoyl-L-alanyl-D-gamma-glutamyl-meso-2,6-diaminopimelate => ADP + H+ + Phosphate + UDP-N-acetylmuramoyl-L-alanyl-D-glutamyl-meso-2,6-diaminopimeloyl-D-alanyl-D-alanine in the cytosol. UDP-N-acetylmuramoyl-L-alanyl-D-glutamyl-meso-2,6-diaminopimeloyl-D-alanyl-D-alanine synthetase (EC 6.3.2.10), encoded by WP_023948492.1.
- Undecaprenyl phosphate + UDP-N-acetylmuramoyl-L-alanyl-D-glutamyl-meso-2,6-diaminopimeloyl-D-alanyl-D-alanine => Undecaprenyl-diphospho-N-acetylmuramoyl-L-alanyl-D-glutamyl-meso-2,6-diaminopimeloyl-D-alanyl-D-alanine + UMP in the cytosol. Phospho-N-acetylmuramoyl-pentapeptide-transferase (meso-2,6-diaminopimelate) (EC 2.7.8.13), encoded by WP_023947771.1.
- UDP-N-acetyl-D-glucosamine + Undecaprenyl-diphospho-N-acetylmuramoyl-L-alanyl-D-glutamyl-meso-2,6-diaminopimeloyl-D-alanyl-D-alanine => H+ + Undecaprenyl-diphospho-N-acetylmuramoyl-(N-acetylglucosamine)-L-ala-D-glu-meso-2,6-diaminopimeloyl-D-ala-D-ala + UDP in the cytosol. UDP-N-acetylglucosamine-N-acetylmuramyl-(pentapeptide)pyrophosphoryl-undecaprenol N-acetylglucosamine transferase (EC 2.4.1.227), encoded by WP_023949625.1.
- H2O + Tetradecanoyl-CoA (n-C14:0CoA) => CoA + H+ + Tetradecanoate (n-C14:0) in the cytosol. Fatty-acid-CoA thioesterase (tetradecanoate) (EC 3.1.2.2), encoded by WP_023946789.1.
- Acyl carrier protein + ATP + Tetradecanoate (n-C14:0) => AMP + Myristoyl-ACP (n-C14:0ACP) + Diphosphate in the cytosol. Acyl-[acyl-carrier-protein] synthetase (n-C14:0) (EC 6.2.1.20), no gene assigned.
- H2O + Octadecenoyl-CoA (n-C18:1CoA) => CoA + H+ + Octadecenoate (n-C18:1) in the cytosol. Fatty-acid-CoA thioesterase (octadecenoate), no gene assigned.
- Acyl carrier protein + ATP + Octadecenoate (n-C18:1) => AMP + Cis-octadec-11-enoyl-[acyl-carrier protein] (n-C18:1) + Diphosphate in the cytosol. Acyl-[acyl-carrier-protein] synthetase  (n-C18:1), no gene assigned.
- ATP [cytosol] + CoA [cytosol] + H+ [periplasm] + Tetradecenoate (n-C14:1) [periplasm] => AMP [cytosol] + H+ [cytosol] + Diphosphate [cytosol] + Tetradecenoyl-CoA (n-C14:1CoA) [cytosol]. Fatty-acid-CoA ligase (tetradecenoate transport via vectoral Co-A coupling), no gene assigned.
- H2O + Tetradecenoyl-CoA (n-C14:1CoA) => CoA + H+ + Tetradecenoate (n-C14:1) in the cytosol. Fatty-acid-CoA thioesterase (tetradecenoate), no gene assigned.
- ATP [cytosol] + CoA [cytosol] + H+ [periplasm] + Hexadecanoate (n-C16:0) [periplasm] => AMP [cytosol] + H+ [cytosol] + Palmitoyl-CoA (n-C16:0CoA) [cytosol] + Diphosphate [cytosol]. Fatty-acid-CoA ligase (hexadecanoate transport via vectoral Co-A coupling), no gene assigned.
- H2O + Palmitoyl-CoA (n-C16:0CoA) => CoA + H+ + Hexadecanoate (n-C16:0) in the cytosol. Fatty-acid-CoA thioesterase (hexadecanoate) (EC 3.1.2.22), encoded by WP_023946789.1.
- Acyl carrier protein + ATP + Hexadecanoate (n-C16:0) => AMP + Palmitoyl-ACP (n-C16:0ACP) + Diphosphate in the cytosol. Acyl-[acyl-carrier-protein] synthetase  (n-C16:0) (EC 6.2.1.20), no gene assigned.
- ATP [cytosol] + CoA [cytosol] + H+ [periplasm] + Hexadecenoate (n-C16:1) [periplasm] => AMP [cytosol] + H+ [cytosol] + Hexadecenoyl-CoA (n-C16:1CoA) [cytosol] + Diphosphate [cytosol]. Fatty-acid-CoA ligase (hexadecenoate transport via vectoral Co-A coupling), no gene assigned.
- H2O + Hexadecenoyl-CoA (n-C16:1CoA) => CoA + H+ + Hexadecenoate (n-C16:1) in the cytosol. Fatty-acid-CoA thioesterase (hexadecenoate), encoded by WP_023946789.1.
- Acyl carrier protein + ATP + Hexadecenoate (n-C16:1) => AMP + Cis-hexadec-9-enoyl-[acyl-carrier protein] (n-C16:1) + Diphosphate in the cytosol. Acyl-[acyl-carrier-protein] synthetase  (n-C16:1), no gene assigned.
- Acetyl-CoA + D-Glucosamine 1-phosphate => N-Acetyl-D-glucosamine 1-phosphate + CoA + H+ in the cytosol. Glucosamine-1-phosphate N-acetyltransferase (EC 2.3.1.157), encoded by WP_023946472.1 or WP_023947012.1 or WP_023949430.1.
- N-Acetyl-D-glucosamine 1-phosphate + H+ + UTP => Diphosphate + UDP-N-acetyl-D-glucosamine in the cytosol. UDP-N-acetylglucosamine diphosphorylase (EC 2.7.7.23), encoded by WP_023946472.1 or WP_023947012.1 or WP_023949430.1.
- Phosphoenolpyruvate + UDP-N-acetyl-D-glucosamine => Phosphate + UDP-N-acetyl-3-O-(1-carboxyvinyl)-D-glucosamine in the cytosol. UDP-N-acetylglucosamine 1-carboxyvinyltransferase (EC 2.5.1.7), encoded by WP_034549371.1.
- H+ + NADPH + UDP-N-acetyl-3-O-(1-carboxyvinyl)-D-glucosamine => NADP+ + UDP-N-acetylmuramate in the cytosol. UDP-N-acetylenolpyruvoylglucosamine reductase (EC 1.3.1.98), encoded by WP_023948366.1.
- L-Alanine + ATP + UDP-N-acetylmuramate => ADP + H+ + Phosphate + UDP-N-acetylmuramoyl-L-alanine in the cytosol. UDP-N-acetylmuramoyl-L-alanine synthetase (EC 6.3.2.8), encoded by WP_034550119.1.
- ATP + D-Glutamate + UDP-N-acetylmuramoyl-L-alanine => ADP + H+ + Phosphate + UDP-N-acetylmuramoyl-L-alanyl-D-glutamate in the cytosol. UDP-N-acetylmuramoyl-L-alanyl-D-glutamate synthetase (EC 6.3.2.9), encoded by WP_081714890.1.
- Meso-2,6-Diaminoheptanedioate + ATP + UDP-N-acetylmuramoyl-L-alanyl-D-glutamate => ADP + H+ + Phosphate + UDP-N-acetylmuramoyl-L-alanyl-D-gamma-glutamyl-meso-2,6-diaminopimelate in the cytosol. UDP-N-acetylmuramoyl-L-alanyl-D-glutamyl-meso-2,6-diaminopimelate synthetase (EC 6.3.2.13), encoded by WP_023946081.1.
- CTP + D-Glucose 1-phosphate + H+ <=> Diphosphate + CDP-glucose in the cytosol. Alpha-D-glucose cytidylyltransferase (EC 2.7.7.33), encoded by WP_034549135.1.
- CDP-glucose => H2O + CDP-4-dehydro-6-deoxy-D-glucose in the cytosol. CDP glucose 4 6 dehydratase (EC 4.2.1.45), no gene assigned.
- H+ + NADH + CDP-4-dehydro-6-deoxy-D-glucose => H2O + NAD+ + CDP-4-dehydro-3-6-dideoxy-D-glucose in the cytosol. CDP 4 dehydro 6 deoxyglucose reductase, no gene assigned.
- H+ + NADH + CDP-4-dehydro-3-6-dideoxy-D-glucose => NAD+ + CDP-abequose in the cytosol. CDP abequose synthase, no gene assigned.
- CDP-abequose + Undecaprenyl diphosphate galactose-rhamnose-mannose => CDP + H+ + Undecaprenyl diphosphate galactose-rhamnose-mannose-abequose in the cytosol. Abequosyl transferase, no gene assigned.
- Acetyl-CoA + Undecaprenyl diphosphate galactose-rhamnose-mannose-abequose => CoA + Undecaprenyl diphosphate galactose-rhamnose-mannose-abequose-acetyl in the cytosol. O-antigen Acetyl-Transferase, no gene assigned.
- DTTP + D-Glucose 1-phosphate + H+ => DTDPglucose + Diphosphate in the cytosol. Glucose-1-phosphate thymidylyltransferase (EC 2.7.7.24), encoded by WP_034549135.1.
- DTDPglucose => DTDP-4-dehydro-6-deoxy-D-glucose + H2O in the cytosol. DTDPglucose 4,6-dehydratase (EC 4.2.1.46), no gene assigned.
- DTDP-4-dehydro-6-deoxy-D-glucose => DTDP-4-dehydro-6-deoxy-L-mannose in the cytosol. DTDP-4-dehydrorhamnose 3,5-epimerase (EC 5.1.3.13), encoded by WP_023946404.1 or WP_034549234.1.
- DTDP-4-dehydro-6-deoxy-L-mannose + H+ + NADPH => DTDP-L-rhamnose + NADP+ in the cytosol. DTDP-4-dehydrorhamnose reductase (EC 1.1.1.133), no gene assigned.
- DTDP-L-rhamnose + Undecaprenyl diphosphate galactose => DTDP + H+ + Undecaprenyl diphosphate galactose-rhamnose in the cytosol. Rhamnosyl transferase, no gene assigned.
- GDP-D-mannose + Undecaprenyl diphosphate galactose-rhamnose => GDP + H+ + Undecaprenyl diphosphate galactose-rhamnose-mannose in the cytosol. Mannosyl transferase, no gene assigned.
- D-Glucose 1-phosphate + H+ + UTP => Diphosphate + UDPglucose in the cytosol. UTP-glucose-1-phosphate uridylyltransferase (irreversible) (EC 2.7.7.9), encoded by WP_023947141.1.
- H2O + 2 NAD+ + UDPglucose => 3 H+ + 2 NADH + UDP-D-glucuronate in the cytosol. UDPglucose 6-dehydrogenase (EC 1.1.1.22), encoded by WP_023946826.1 or WP_081714861.1.
- D-Fructose 6-phosphate + L-Glutamine => D-Glucosamine 6-phosphate + L-Glutamate in the cytosol. Glutamine-fructose-6-phosphate transaminase (EC 2.6.1.16), encoded by WP_034549195.1.
- D-Glucosamine 1-phosphate <=> D-Glucosamine 6-phosphate in the cytosol. Phosphoglucosamine mutase (EC 5.4.2.10), encoded by WP_023948642.1.
- D-Glutamate <=> L-Glutamate in the cytosol. Glutamate racemase (EC 5.1.1.3), encoded by WP_023946457.1.
- H2O + 1D-myo-Inositol 1-phosphate => Myo-Inositol + Phosphate in the cytosol. Myo-inositol 1-phosphatase (EC 3.1.3.25), encoded by WP_023947667.1.
- H2O + Undecaprenyl diphosphate => H+ + Phosphate + Undecaprenyl phosphate in the cytosol. Undecaprenyl-diphosphatase, no gene assigned.
- 2 H+ + Undecaprenyl phosphate + UDPgalactose => UMP + Undecaprenyl diphosphate galactose in the cytosol. Undecaprenol-phosphate galactosephosphotransferase, no gene assigned.
- Undecaprenyl phosphate + Uridine 5''-diphospho-{beta}-4-deoxy-4-amino-L-arabinose => Undecaprenyl phosphate-4-amino-4-deoxy-L-arabinose + UDP in the cytosol. Undecaprenyl phosphate 4-amino-4-deoxy L-arabinose synthase, encoded by WP_023947961.1 or WP_081714947.1.
- Undecaprenyl phosphate [extracellular space] => Undecaprenyl phosphate [cytosol]. Undecaprenyl phosphate transport (external to cytoplasm), no gene assigned.
- 3-Oxotetradecanoyl-[acyl-carrier protein] + H+ + NADPH <=> (R)-3-Hydroxytetradecanoyl-[acyl-carrier protein] + NADP+ in the cytosol. 3-oxoacyl-[acyl-carrier-protein] reductase (n-C14:0) (EC 2.3.1.86), encoded by WP_023947592.1.
- Dodecanoyl-ACP (n-C12:0ACP) + H+ + Malonyl-[acyl-carrier protein] => 3-Oxotetradecanoyl-[acyl-carrier protein] + Acyl carrier protein + CO2 in the cytosol. 3-oxoacyl-[acyl-carrier-protein] synthase (n-C14:0) (EC 2.3.1.86), no gene assigned.
- Acyl carrier protein + ATP + Octadecanoate (n-C18:0) => AMP + Octadecanoyl-ACP (n-C18:0ACP) + Diphosphate in the cytosol. Acyl-[acyl-carrier-protein] synthetase  (n-C18:0) (EC 6.2.1.20), no gene assigned.
- Acyl carrier protein + ATP + Dodecanoate (n-C12:0) => AMP + Dodecanoyl-ACP (n-C12:0ACP) + Diphosphate in the cytosol. Acyl-[acyl-carrier-protein] synthetase  (n-C12:0) (EC 6.2.1.), no gene assigned.
- GDP-D-mannose + H2O => GMP + 2 H+ + D-Mannose 1-phosphate in the cytosol. GDP-mannose phyrophosphatase (EC 3.6.1.21), no gene assigned.
- GDP + H+ + D-Mannose 1-phosphate => GDP-D-mannose + Phosphate in the cytosol. Mannose-1-phosphate guanylyltransferase (GDP) (EC 2.7.7.22), encoded by WP_023946830.1.

Subsystem: Cell Envelope Biosynthesis